Pentose phosphate pathway in Streptococcus oralis Uo5
Subsystem of AGORA2 Streptococcus oralis Uo5, a genome-scale metabolic model of Streptococcus oralis Uo5, version 2.01. It holds 16 reactions and 14 genes.

1. beta-D-Glucose-6-phosphateNADP+ 1-oxoreductase, EC 1.1.1.49
   beta-D-glucose 6-phosphate + Nicotinamide adenine dinucleotide phosphate ⇌ 6-phospho-D-glucono-1,5-lactone + proton + Nicotinamide adenine dinucleotide phosphate - reduced  (cytosol)
   Genes: 927666.3.825_46.peg

2. 6-Phosphogluconolactonase, EC 3.1.1.31
   6-phospho-D-glucono-1,5-lactone + Water → 6-Phospho-D-gluconate + proton  (cytosol)
   Genes: 927666.3.1019_32.peg

3. Phosphogluconate Dehydrogenase, EC 1.1.1.351, 1.1.1.44
   6-Phospho-D-gluconate + Nicotinamide adenine dinucleotide phosphate → Carbon dioxide + Nicotinamide adenine dinucleotide phosphate - reduced + D-ribulose 5-phosphate(2-)  (cytosol)
   Genes: 927666.3.1518_18.peg

4. Ribulose 5-Phosphate 3-Epimerase, EC 5.1.3.1
   D-ribulose 5-phosphate(2-) ⇌ D-xylulose 5-phosphate(2-)  (cytosol)
   Genes: g.3717.peg.533

5. Transketolase, EC 2.2.1.1
   alpha-D-Ribose 5-phosphate + D-xylulose 5-phosphate(2-) ⇌ Glyceraldehyde 3-phosphate + Sedoheptulose 7-phosphate  (cytosol)
   Genes: 927666.3.156_42.peg

6. 2-Deoxy-D-ribose-5-phosphate acetaldehyde-lyase, EC 4.1.2.4
   2-deoxy-D-ribose 5-phosphate(2-) ⇌ Acetaldehyde + Glyceraldehyde 3-phosphate  (cytosol)
   Genes: g.3717.peg.1304

7. Transketolase, EC 2.2.1.1
   D-Erythrose 4-phosphate + D-xylulose 5-phosphate(2-) ⇌ D-Fructose 6-phosphate + Glyceraldehyde 3-phosphate  (cytosol)
   Genes: 927666.3.156_42.peg

8. ATPSedoheptulose 7-phosphate 1-phosphotransferase, EC 2.7.1.11
   ATP + Sedoheptulose 7-phosphate → ADP + proton + Sedoheptulose 1,7-bisphosphate  (cytosol)
   Genes: g.3717.peg.732

9. Sedoheptulose 1,7-bisphosphate D-glyceraldehyde-3-phosphate-lyase, EC 4.1.2.13
   Sedoheptulose 1,7-bisphosphate ⇌ Dihydroxyacetone phosphate + D-Erythrose 4-phosphate  (cytosol)
   Genes: g.3717.peg.601

10. Ribose-5-Phosphate Isomerase, EC 5.3.1.6
   alpha-D-Ribose 5-phosphate ⇌ D-ribulose 5-phosphate(2-)  (cytosol)
   Genes: 927666.3.1088_39.peg

11. glucose 6-phosphate dehydrogenase
   D-Glucose 6-phosphate + Nicotinamide adenine dinucleotide phosphate → 6-phospho-D-glucono-1,5-lactone + proton + Nicotinamide adenine dinucleotide phosphate - reduced  (cytosol)
   Genes: 927666.3.825_46.peg

12. Phosphopentomutase, EC 5.4.2.-, 5.4.2.2, 5.4.2.7
   alpha-D-Ribose 1-phosphate ⇌ alpha-D-Ribose 5-phosphate  (cytosol)
   Genes: g.3717.peg.895

13. Phosphoribosylpyrophosphate Synthetase, EC 2.7.6.1
   ATP + alpha-D-Ribose 5-phosphate ⇌ AMP + proton + 5-Phospho-alpha-D-ribose 1-diphosphate  (cytosol)
   Genes: g.3717.peg.1258 or g.3717.peg.960

14. D-Ribulokinase, EC 2.7.1.47
   ATP + D-ribulose → ADP + proton + D-ribulose 5-phosphate(2-)  (cytosol)
   Genes: g.3717.peg.179

15. Xylitol Dehydrogenase (D-Xyulose-Forming), EC 1.1.1.9
   Nicotinamide adenine dinucleotide + xylitol ⇌ proton + Nicotinamide adenine dinucleotide - reduced + D-xylulose  (cytosol)
   Genes: g.3717.peg.1720

16. 2-Deoxy-D-Ribose 1-Phosphate 1, 5-Phosphomutase Ec:5.4.2.7
   2-Deoxy-D-ribose 1-phosphate ⇌ 2-deoxy-D-ribose 5-phosphate(2-)  (cytosol)
   Genes: g.3717.peg.895

Genes: g.3717.peg.1304, g.3717.peg.601, 927666.3.825_46.peg, 927666.3.1518_18.peg, g.3717.peg.732, 927666.3.1019_32.peg, g.3717.peg.895, g.3717.peg.1258, g.3717.peg.960, g.3717.peg.179, g.3717.peg.533, 927666.3.1088_39.peg, 927666.3.156_42.peg, g.3717.peg.1720